Automatically generated model for Zebrafish-Muscle-wt - Zebrafish-Muscle-wt (SimonLammmm/ad-pd-retinoid): Inositol phosphate metabolism
Organism: an organism or community that the file does not name
29 reactions.
The model file names no subsystems; reactions are grouped by the subsystem or pathway that their identifiers have in BiGG, VMH, KEGG or MetaCyc, so a group may be only a fragment of its pathway.

- H2O + 1D-myo-Inositol 4-phosphate -> Phosphate + Myo-Inositol in the cytoplasm. 1D-myo-Inositol 4-phosphate phosphohydrolase [cytosol] (EC 3.1.3.25), no gene assigned.
- Myo-Inositol [cytoplasm] + CDP-1,2-diacylglycerol [membrane] -> CMP [cytoplasm] + 1-Phosphatidyl-D-myo-inositol [membrane]. CDP-diacylglycerol:myo-inositol 3-phosphatidyltransferase [endoplasmic reticulum membrane] (EC 2.7.8.11), no gene assigned.
- H2O [cytoplasm] + 1-Phosphatidyl-D-myo-inositol [membrane] -> Diacylglycerol [cytoplasm] + 1D-myo-Inositol 1-phosphate [cytoplasm]. 1-Phosphatidyl-D-myo-inositol inositolphosphohydrolase [cytosol] (EC 4.6.1.13), no gene assigned.
- H2O [cytoplasm] + 1-Phosphatidyl-D-myo-inositol 4,5-bisphosphate [membrane] <-> Diacylglycerol [cytoplasm] + D-myo-Inositol 1,4,5-trisphosphate [cytoplasm]. 1-Phosphatidyl-1D-myo-inositol-4,5-bisphosphate inositoltrisphosphohydrolase [plasma membrane] (EC 3.1.4.11), no gene assigned.
- H2O + D-myo-Inositol 1,4,5-trisphosphate -> Phosphate + Mi14p c in the cytoplasm. D-myo-Inositol-1,4,5-trisphosphate 5-phosphohydrolase [cytosol] (EC 3.1.3.56), no gene assigned.
- H2O + Mi14p c -> Phosphate + 1D-myo-Inositol 4-phosphate in the cytoplasm. D-myo-Inositol-1,4-bisphosphate 1-phosphohydrolase [cytosol] (EC 3.1.3.57), no gene assigned.
- ATP + D-myo-Inositol 1,4,5-trisphosphate -> ADP + Inositol 1,3,4,5-tetrakisphosphate in the cytoplasm. ATP:1D-myo-inositol-1,4,5-trisphosphate 3-phosphotransferase [cytosol] (EC 2.7.1.127), no gene assigned.
- H2O + Inositol 1,3,4,5-tetrakisphosphate -> Phosphate + Mi134p c in the cytoplasm. D-myo-Inositol 1,3,4,5-tetrakisphosphate 5-phosphohydrolase [cytosol] (EC 3.1.3.56), no gene assigned.
- H2O + Mi134p c -> Phosphate + Mi34p c in the cytoplasm. D-myo-Inositol 1,3,4-trisphosphate 1-phosphohydrolase [cytosol] (EC 3.1.3.57), no gene assigned.
- H2O + Mi34p c -> Phosphate + 1D-myo-Inositol 3-phosphate in the cytoplasm. D-myo-Inositol-3,4-bisphosphate 4-phosphohydrolase [cytosol] (EC 3.1.3.66), no gene assigned.
- H2O + 1D-myo-Inositol 3-phosphate -> Phosphate + Myo-Inositol in the cytoplasm. 1D-myo-Inositol 3-phosphate phosphohydrolase [cytosol] (EC 3.1.3.25), no gene assigned.
- ATP + Mi134p c -> ADP + Inositol 1,3,4,5-tetrakisphosphate in the cytoplasm. ATP:1D-myo-inositol-1,3,4-trisphosphate 5-phosphotransferase [cytosol] (EC 2.7.1.159), no gene assigned.
- ATP [cytoplasm] + 1-Phosphatidyl-D-myo-inositol [membrane] -> ADP [cytoplasm] + 1-Phosphatidyl-1D-myo-inositol 4-phosphate [membrane]. ATP:1-Phosphatidyl-1D-myo-inositol 4-phosphotransferase [Golgi membrane] (EC 2.7.1.67), no gene assigned.
- ATP [cytoplasm] + 1-Phosphatidyl-1D-myo-inositol 4-phosphate [membrane] -> ADP [cytoplasm] + 1-Phosphatidyl-D-myo-inositol 4,5-bisphosphate [membrane]. ATP:1-phosphatidyl-1D-myo-inositol-4-phosphate 5-phosphotransferase [cytosol] (EC 2.7.1.68), no gene assigned.
- H2O [cytoplasm] + 1-Phosphatidyl-D-myo-inositol 4,5-bisphosphate [membrane] <-> Phosphate [cytoplasm] + 1-Phosphatidyl-1D-myo-inositol 4-phosphate [membrane]. Phosphatidyl-myo-inositol-4,5-bisphosphate 4-phosphohydrolase [Golgi membrane] (EC 3.1.3.36), no gene assigned.
- ATP [cytoplasm] + 1-Phosphatidyl-1D-myo-inositol 4-phosphate [membrane] -> ADP [cytoplasm] + 1-Phosphatidyl-D-myo-inositol 4,5-bisphosphate [membrane]. ATP:1-phosphatidyl-1D-myo-inositol-4-phosphate 5-phosphotransferase [plasma membrane] (EC 2.7.1.68), no gene assigned.
- H2O [cytoplasm] + 1-Phosphatidyl-D-myo-inositol 4,5-bisphosphate [membrane] <-> Phosphate [cytoplasm] + 1-Phosphatidyl-1D-myo-inositol 4-phosphate [membrane]. Phosphatidyl-myo-inositol-4,5-bisphosphate 4-phosphohydrolase [plasma membrane] (EC 3.1.3.36), no gene assigned.
- ATP [cytoplasm] + 1-Phosphatidyl-1D-myo-inositol 4-phosphate [membrane] -> ADP [cytoplasm] + 1-Phosphatidyl-1D-myo-inositol 3,4-bisphosphate [membrane]. ATP:1-phosphatidyl-1D-myo-inositol-4-phosphate 3-phosphotransferase [Golgi membrane] (EC 2.7.1.154), no gene assigned.
- H2O [cytoplasm] + 1-Phosphatidyl-1D-myo-inositol 3,4-bisphosphate [membrane] -> Phosphate [cytoplasm] + 1-Phosphatidyl-1D-myo-inositol 3-phosphate [membrane]. 1-phosphatidyl-1D-myo-inositol-3,4-bisphosphate 4-phosphohydrolase [cytosol] (EC 3.1.3.66), no gene assigned.
- H2O [peroxisomal matrix] + 1-Phosphatidyl-1D-myo-inositol 3-phosphate [membrane] -> Phosphate [peroxisomal matrix] + 1-Phosphatidyl-D-myo-inositol [membrane]. 1-Phosphatidyl-1D-myo-inositol 3-phosphate 3-phosphohydrolase [peroxisome], no gene assigned.
- ATP [cytoplasm] + 1-Phosphatidyl-D-myo-inositol [membrane] -> ADP [cytoplasm] + 1-Phosphatidyl-1D-myo-inositol 4-phosphate [membrane]. ATP:1-Phosphatidyl-1D-myo-inositol 4-phosphotransferase [endoplasmic reticulum membrane] (EC 2.7.1.67), no gene assigned.
- ATP [cytoplasm] + 1-Phosphatidyl-1D-myo-inositol 4-phosphate [membrane] -> ADP [cytoplasm] + 1-Phosphatidyl-1D-myo-inositol 3,4-bisphosphate [membrane]. ATP:1-phosphatidyl-1D-myo-inositol-4-phosphate 3-phosphotransferase [plasma membrane] (EC 2.7.1.154), no gene assigned.
- H2O [cytoplasm] + 1-Phosphatidyl-1D-myo-inositol 3,4-bisphosphate [membrane] <-> Phosphate [cytoplasm] + 1-Phosphatidyl-1D-myo-inositol 3-phosphate [membrane]. 1-phosphatidyl-1D-myo-inositol-3,4-bisphosphate 4-phosphohydrolase [lysosomal membrane] (EC 3.1.3.66), no gene assigned.
- ATP [cytoplasm] + 1-Phosphatidyl-D-myo-inositol [membrane] -> ADP [cytoplasm] + 1-Phosphatidyl-1D-myo-inositol 4-phosphate [membrane]. ATP:1-Phosphatidyl-1D-myo-inositol 4-phosphotransferase [plasma membrane] (EC 2.7.1.67), no gene assigned.
- ATP [cytoplasm] + 1-Phosphatidyl-D-myo-inositol [membrane] -> ADP [cytoplasm] + 1-Phosphatidyl-1D-myo-inositol 3-phosphate [membrane]. ATP:1-phosphatidyl-1D-myo-inositol 3-phosphotransferase [cytosol] (EC 2.7.1.137), no gene assigned.
- ATP [cytoplasm] + 1-Phosphatidyl-D-myo-inositol [membrane] -> ADP [cytoplasm] + 1-Phosphatidyl-1D-myo-inositol 3-phosphate [membrane]. ATP:1-phosphatidyl-1D-myo-inositol 3-phosphotransferase [plasma membrane] (EC 2.7.1.154), no gene assigned.
- ATP [cytoplasm] + 1-Phosphatidyl-D-myo-inositol 4,5-bisphosphate [membrane] -> ADP [cytoplasm] + Phosphatidylinositol-3,4,5-trisphosphate [membrane]. ATP:1-phosphatidyl-1D-myo-inositol-4,5-bisphosphate 3-phosphotransferase [plasma membrane] (EC 2.7.1.153, 2.7.1.154), no gene assigned.
- H2O [cytoplasm] + Phosphatidylinositol-3,4,5-trisphosphate [membrane] -> Phosphate [cytoplasm] + 1-Phosphatidyl-D-myo-inositol 4,5-bisphosphate [membrane]. Phosphatidylinositol-3,4,5-trisphosphate 3-phosphohydrolase [cytosol] (EC 3.1.3.67), no gene assigned.
- H2O [nucleoplasm] + Phosphatidylinositol-3,4,5-trisphosphate [membrane] -> Phosphate [nucleoplasm] + 1-Phosphatidyl-D-myo-inositol 4,5-bisphosphate [membrane]. Phosphatidylinositol-3,4,5-trisphosphate 3-phosphohydrolase [nucleus] (EC 3.1.3.67), no gene assigned.